Cardiolipin Biosynthesis CL(i-12:0/13:0/13:0/i-21:0) (SMP0305753)

Organism: Mus musculus
Category: Metabolite Pathway / Metabolic

Summary:
Cardiolipin (CL) is an important component of the inner mitochondrial membrane where it constitutes about 20% of the total lipid composition. It is essential for the optimal function of numerous enzymes that are involved in mitochondrial energy metabolism (Wikipedia). Cardiolipin biosynthesis occurs mainly in the mitochondria, but there also exists an alternative synthesis route for CDP-diacylglycerol that takes place in the endoplasmic reticulum. This second route may supplement this pathway. All membrane-localized enzymes are coloured dark green in the image. First, dihydroxyacetone phosphate (or glycerone phosphate) from glycolysis is used by the cytosolic enzyme glycerol-3-phosphate dehydrogenase [NAD(+)] to synthesize sn-glycerol 3-phosphate. Second, the mitochondrial outer membrane enzyme glycerol-3-phosphate acyltransferase esterifies an acyl-group to the sn-1 position of sn-glycerol 3-phosphate to form 1-acyl-sn-glycerol 3-phosphate (lysophosphatidic acid or LPA). Third, the enzyme 1-acyl-sn-glycerol-3-phosphate acyltransferase converts LPA into phosphatidic acid (PA or 1,2-diacyl-sn-glycerol 3-phosphate) by esterifying an acyl-group to the sn-2 position of the glycerol backbone. PA is then transferred to the inner mitochondrial membrane to continue cardiolipin synthesis. Fourth, magnesium-dependent phosphatidate cytidylyltransferase catalyzes the conversion of PA into CDP-diacylglycerol. Fifth, CDP-diacylglycerol--glycerol-3-phosphate 3-phosphatidyltransferase synthesizes phosphatidylglycerophosphate (PGP). Sixth, phosphatidylglycerophosphatase and protein-tyrosine phosphatase dephosphorylates PGP to form phosphatidylglycerol (PG). Last, cardiolipin synthase catalyzes the synthesis of cardiolipin by transferring a phosphatidyl group from a second CDP-diacylglycerol to PG. It requires a divalent metal cation cofactor.

References:
PMID 3027100, PMID 3755721, PMID 3015943, PMID 1721057, PMID 16682971, PMID 16141072